# Cardiolipin Biosynthesis CL(i-15:0/21:0/i-24:0/25:0) (SMP0253226)

Organism: Homo sapiens
Category: Metabolite Pathway / Metabolic

## Summary
Cardiolipin (CL) is an important component of the inner mitochondrial membrane where it constitutes about 20% of the total lipid composition. It is essential for the optimal function of numerous enzymes that are involved in mitochondrial energy metabolism (Wikipedia). Cardiolipin biosynthesis occurs mainly in the mitochondria, but there also exists an alternative synthesis route for CDP-diacylglycerol that takes place in the endoplasmic reticulum. This second route may supplement this pathway. All membrane-localized enzymes are coloured dark green in the image. First, dihydroxyacetone phosphate (or glycerone phosphate) from glycolysis is used by the cytosolic enzyme glycerol-3-phosphate dehydrogenase [NAD(+)] to synthesize sn-glycerol 3-phosphate. Second, the mitochondrial outer membrane enzyme glycerol-3-phosphate acyltransferase esterifies an acyl-group to the sn-1 position of sn-glycerol 3-phosphate to form 1-acyl-sn-glycerol 3-phosphate (lysophosphatidic acid or LPA). Third, the enzyme 1-acyl-sn-glycerol-3-phosphate acyltransferase converts LPA into phosphatidic acid (PA or 1,2-diacyl-sn-glycerol 3-phosphate) by esterifying an acyl-group to the sn-2 position of the glycerol backbone. PA is then transferred to the inner mitochondrial membrane to continue cardiolipin synthesis. Fourth, magnesium-dependent phosphatidate cytidylyltransferase catalyzes the conversion of PA into CDP-diacylglycerol. Fifth, CDP-diacylglycerol--glycerol-3-phosphate 3-phosphatidyltransferase synthesizes phosphatidylglycerophosphate (PGP). Sixth, phosphatidylglycerophosphatase and protein-tyrosine phosphatase dephosphorylates PGP to form phosphatidylglycerol (PG). Last, cardiolipin synthase catalyzes the synthesis of cardiolipin by transferring a phosphatidyl group from a second CDP-diacylglycerol to PG. It requires a divalent metal cation cofactor.

## Proteins
Glycerol-3-phosphate dehydrogenase [NAD(+)], cytoplasmic (GPD1, P21695); 1-Acyl-sn-glycerol-3-phosphate acyltransferase epsilon (AGPAT5, Q9NUQ2); Phosphatidate cytidylyltransferase 2 (CDS2, O95674); CDP-diacylglycerol--glycerol-3-phosphate 3-phosphatidyltransferase, mitochondrial (PGS1, Q32NB8); Phosphatidylglycerophosphatase and protein-tyrosine phosphatase 1 (PTPMT1, Q8WUK0); Cardiolipin synthase (CRLS1, Q9UJA2); Glycerol-3-phosphate acyltransferase

## Genes in the diagram
GPAM

## Metabolites
Coenzyme A; Cytidine monophosphate; Cytidine triphosphate; Dihydroxyacetone phosphate; Glycerol 3-phosphate; Heneicosanoyl-CoA; Hydrogen Ion; Isopentadecanoyl-CoA; LysoPA(i-15:0/0:0); NAD; NADH; PG(16:0/16:0); Phosphate; Pyrophosphate; Water

## Reactions among these elements
1. Dihydroxyacetone phosphate + NADH => Glycerol 3-phosphate + NAD; enzyme: Glycerol-3-phosphate dehydrogenase [NAD(+)], cytoplasmic (GPD1)
2. Isopentadecanoyl-CoA + Glycerol 3-phosphate => Coenzyme A + LysoPA(i-15:0/0:0); enzyme: Glycerol-3-phosphate acyltransferase

## References
PMID 16678169, PMID 21173190, PMID 22409430, PMID 18238778, PMID 16460752, PMID 24549054, PMID 7772607, PMID 14702039, PMID 17974005